One subsystem of BiGGr 562_29032, a genome-scale metabolic model of Escherichia coli (genome 562.29032): 12 reactions and 21 genes.
The model file names no subsystems; reactions are grouped by the subsystem or pathway that their identifiers have in BiGG, VMH, KEGG or MetaCyc, so a group may be only a fragment of its pathway.

reaction | equation | compartment | EC | gene rule | PMID
fumarate reductase | 2-demethylmenaquinol-8 + fumarate(2-) => 2-demethylmenaquinone-8 + succinate(2-) | cytosol | 1.3.99.1 | KEJEIIOB_01205 and KEJEIIOB_01206 and KEJEIIOB_01204 and KEJEIIOB_01203 | -
succinyl-CoA synthetase (ADP-forming) | ATP(4-) + coenzyme A(4-) + succinate(2-) <=> ADP(3-) + hydrogenphosphate + succinyl-CoA(5-) | cytosol | 6.2.1.5 | KEJEIIOB_00212 and KEJEIIOB_00213 | -
fumarase | fumarate(2-) + water <=> (S)-malate(2-) | cytosol | 4.2.1.2 | KEJEIIOB_03826 or KEJEIIOB_01238 or KEJEIIOB_03827 | -
Malate dehydrogenase (menaquinone 8 as acceptor) | (S)-malate(2-) + menaquinone-8 => menaquinol-8 + oxaloacetate(2-) | cytosol | - | KEJEIIOB_03178 | -
fumarate reductase | fumarate(2-) + menaquinol-8 => menaquinone-8 + succinate(2-) | cytosol | - | KEJEIIOB_01205 and KEJEIIOB_01206 and KEJEIIOB_01204 and KEJEIIOB_01203 | -
citrate synthase | acetyl-CoA(4-) + water + oxaloacetate(2-) => citrate(3-) + coenzyme A(4-) + hydron | cytosol | 2.3.3.1, 2.3.3.16, 2.3.3.3 | KEJEIIOB_00221 | -
Citrate lyase | citrate(3-) => acetate + oxaloacetate(2-) | cytosol | 4.1.3.6 | KEJEIIOB_00322 and KEJEIIOB_00319 and KEJEIIOB_00320 and KEJEIIOB_00321 | -
2-Oxogluterate dehydrogenase | 2-oxoglutarate(2-) + coenzyme A(4-) + NAD(1-) => carbon dioxide + NADH(2-) + succinyl-CoA(5-) | cytosol | 1.2.1.52, 1.2.4.2, 1.8.1.4 | KEJEIIOB_00214 and KEJEIIOB_00871 and KEJEIIOB_00215 | -
Malate dehydrogenase (ubiquinone 8 as acceptor) | (S)-malate(2-) + ubiquinone-8 => oxaloacetate(2-) + ubiquinol-8 | cytosol | - | KEJEIIOB_03178 | -
malate oxidase | (S)-malate(2-) + dioxygen => hydrogen peroxide + oxaloacetate(2-) | cytosol | 1.1.5.4 | - | -
aconitase (half-reaction B, Isocitrate hydro-lyase) | cis-aconitate(3-) + water <=> isocitrate(3-) | cytosol | 4.2.1.3 | KEJEIIOB_00869 or KEJEIIOB_04137 | -
isocitrate dehydrogenase (NADP) | isocitrate(3-) + NADP(3-) <=> 2-oxoglutarate(2-) + carbon dioxide + NADPH(4-) | cytosol | 1.1.1.42 | KEJEIIOB_04259 | -

Subsystem: Citric Acid Cycle